One subsystem of iML1515_standlized (Lactobacillus_reuteri_MM41A_GEM), a genome-scale metabolic model of Escherichia coli str. K-12 substr. MG1655: 221 reactions and 186 genes (part 1 of 2).
The model file names no subsystems; reactions are grouped by the subsystem or pathway that their identifiers have in BiGG, VMH, KEGG or MetaCyc, so a group may be only a fragment of its pathway.

1. Glutathione oxidoreductase, EC 1.8.1.7
   Oxidized glutathione + H+ + Nicotinamide adenine dinucleotide phosphate - reduced ⇌ 2 Reduced glutathione + Nicotinamide adenine dinucleotide phosphate  (cytosol)
   Genes: gor [b3500]
   Rhea 11740, 11741; KEGG R00115; MetaNetX MNXR100098

2. Formaldehyde glutathione ligase (spontaneous), EC 4.4.1.22
   Formaldehyde + Reduced glutathione ⇌ Hydroxymethylglutathione  (cytosol)
   Genes: none (spontaneous)
   Rhea 22488, 22489; KEGG R06982; MetaNetX MNXR99239

3. Formaldehyde dehydrogenase, EC 1.1.1.-, 1.1.1.284
   Hydroxymethylglutathione + Nicotinamide adenine dinucleotide ⇌ S-Formylglutathione + H+ + Nicotinamide adenine dinucleotide - reduced  (cytosol)
   Genes: frmA [b0356]
   Rhea 19985, 19986; KEGG R06983; MetaNetX MNXR99237

4. S-Formylglutathione hydralase, EC 3.1.2.12
   S-Formylglutathione + H2O → Formate + Reduced glutathione + H+  (cytosol)
   Genes: yeiG [b2154] or frmB [b0355]
   Rhea 14961, 14962; KEGG R00527; MetaNetX MNXR104357

5. 3,4-Dihydroxy-2-butanone-4-phosphate synthase, EC 4.1.99.12
   D-Ribulose 5-phosphate → 3,4-dihydroxy-2-butanone 4-phosphate + Formate + H+  (cytosol)
   Genes: ribB [b3041]
   KEGG R07281; MetaNetX MNXR97178

6. Riboflavin synthase, EC 2.5.1.78, 2.5.1.9
   4-(1-D-Ribitylamino)-5-aminouracil + 3,4-dihydroxy-2-butanone 4-phosphate → 6,7-Dimethyl-8-(1-D-ribityl)lumazine + 2 H2O + Phosphate  (cytosol)
   Genes: ribE [b0415]
   KEGG R04457; MetaNetX MNXR97501

7. Riboflavin synthase, EC 2.5.1.9
   2 6,7-Dimethyl-8-(1-D-ribityl)lumazine → 4-(1-D-Ribitylamino)-5-aminouracil + Riboflavin  (cytosol)
   Genes: ribC [b1662]
   Rhea 20772, 20773; KEGG R00066; MetaNetX MNXR103430

8. Riboflavin kinase, EC 2.7.1.26
   ATP + Riboflavin → ADP + FMN + H+  (cytosol)
   Genes: ribF [b0025]
   Rhea 14357, 14358; KEGG R00549; MetaNetX MNXR103429

9. FMN adenylyltransferase, EC 2.7.7.2
   ATP + FMN + H+ → Flavin adenine dinucleotide oxidized + Diphosphate  (cytosol)
   Genes: ribF [b0025]
   Rhea 17237, 17238; KEGG R00161; MetaNetX MNXR95501

10. FMN reductase, EC 1.5.1.-, 1.5.1.38, 1.5.1.39
   FMN + H+ + Nicotinamide adenine dinucleotide phosphate - reduced → Reduced FMN + Nicotinamide adenine dinucleotide phosphate  (cytosol)
   Genes: ssuE [b0937] or fre [b3844] or (cysJ [b2764] and cysI [b2763])
   Rhea 21624, 21625; KEGG R05706; MetaNetX MNXR99597

11. FMN reductase, EC 1.5.1.-, 1.5.1.36, 1.5.1.39, 1.5.1.41, 1.5.1.42
   FMN + H+ + Nicotinamide adenine dinucleotide - reduced → Reduced FMN + Nicotinamide adenine dinucleotide  (cytosol)
   Genes: ssuE [b0937] or fre [b3844]
   Rhea 21620, 21621; KEGG R05705; MetaNetX MNXR99607

12. Flavin reductase, EC 1.5.1.30, 1.5.1.41
   H+ + Nicotinamide adenine dinucleotide phosphate - reduced + Riboflavin → Nicotinamide adenine dinucleotide phosphate + Reduced riboflavin  (cytosol)
   Genes: fre [b3844] or (cysJ [b2764] and cysI [b2763])
   Rhea 19377, 19378; KEGG R05707; MetaNetX MNXR99601

13. Flavin reductase (NAD), EC 1.5.1.36, 1.5.1.41
   H+ + Nicotinamide adenine dinucleotide - reduced + Riboflavin → Nicotinamide adenine dinucleotide + Reduced riboflavin  (cytosol)
   Genes: fre [b3844]
   Rhea 31455, 31456; KEGG R09750; MetaNetX MNXR99602

14. NAD diphosphatase, EC 3.6.1.22, 3.6.1.9
   H2O + Nicotinamide adenine dinucleotide → AMP + 2 H+ + NMN  (cytosol)
   Genes: nudC [b3996] or ligA [b2411]
   Rhea 11800, 11801; KEGG R00103; MetaNetX MNXR101861

15. Nicotinamide-nucleotide adenylyltransferase, EC 2.7.7.1, 2.7.7.18
   ATP + H+ + NMN → Nicotinamide adenine dinucleotide + Diphosphate  (cytosol)
   Genes: nadR [b4390] or nadD [b0639]
   Rhea 21360, 21361; KEGG R00137; MetaNetX MNXR95841

16. Nicotinamide-nucleotide amidase, EC 3.5.1.42
   H2O + NMN → Ammonium + Nicotinate D-ribonucleotide  (cytosol)
   Genes: pncC [b2700]
   Rhea 12400, 12401; KEGG R02322; MetaNetX MNXR101969

17. Nicotinate-nucleotide dimethylbenzimidazole phosphoribosyltransferase, EC 2.4.2.21
   5,6-Dimethylbenzimidazole + Nicotinate D-ribonucleotide → N1-(5-Phospho-alpha-D-ribosyl)-5,6-dimethylbenzimidazole + H+ + Nicotinate  (cytosol)
   Genes: cobT [b1991]
   Rhea 11196, 11197; KEGG R04148; MetaNetX MNXR101979

18. Alpha-ribazole 5-phosphate phosphatase, EC 3.1.3.73
   N1-(5-Phospho-alpha-D-ribosyl)-5,6-dimethylbenzimidazole + H2O → Phosphate + N1-(alpha-D-ribosyl)-5,6-dimethylbenzimidazole  (cytosol)
   Genes: cobC [b0638]
   Rhea 24456, 24457; KEGG R04594; MetaNetX MNXR104116

19. Adenosylcobalamin 5'-phosphate synthase, EC 2.7.8.26
   Adenosine-GDP-cobinamide + N1-(alpha-D-ribosyl)-5,6-dimethylbenzimidazole → Adenosylcobalamin + GMP + H+  (cytosol)
   Genes: cobS [b1992]
   KEGG R05223; MetaNetX MNXR95469

20. Cob(I)alamin adenosyltransferase, EC 2.5.1.17
   ATP + Cob(I)alamin + H+ ⇌ Adenosylcobalamin + Inorganic triphosphate  (cytosol)
   Genes: btuR [b1270]
   KEGG R01492; MetaNetX MNXR96476

21. Cobinamide adenyltransferase, EC 2.5.1.17
   ATP + Cobinamide + H+ ⇌ Adenosyl cobinamide + Inorganic triphosphate  (cytosol)
   Genes: btuR [b1270]
   MetaNetX MNXR96465

22. Adenosyl cobinamide kinase, EC 2.7.1.156
   Adenosyl cobinamide + ATP → Adenosyl cobinamide phosphate + ADP + H+  (cytosol)
   Genes: cobU [b1993]
   KEGG R05221; MetaNetX MNXR95465

23. Adenosyl cobinamide phosphate guanyltransferase, EC 2.7.7.62
   Adenosyl cobinamide phosphate + GTP + H+ → Adenosine-GDP-cobinamide + Diphosphate  (cytosol)
   Genes: cobU [b1993]
   Rhea 22712, 22713; KEGG R05222; MetaNetX MNXR95216

24. Nicotinic acid mononucleotide pyrophosphorylase, EC 6.3.4.21
   ATP + H2O + Nicotinate + 5-Phospho-alpha-D-ribose 1-diphosphate → ADP + Nicotinate D-ribonucleotide + Phosphate + Diphosphate  (cytosol)
   Genes: pncB [b0931]
   Rhea 36163, 36164; KEGG R01724; MetaNetX MNXR101909

25. NMN nucleosidase, EC 3.2.2.14
   H2O + NMN → H+ + Nicotinamide + Alpha-D-Ribose 5-phosphate  (cytosol)
   MetaNetX MNXR101971

26. Nicotinamidase, EC 3.5.1.19
   H2O + Nicotinamide → Nicotinate + Ammonium  (cytosol)
   Genes: pncA [b1768]
   Rhea 14545, 14546; KEGG R01268; MetaNetX MNXR101977

27. Hydroxymethylpyrimidine kinase (ATP), EC 2.7.1.49
   4-Amino-5-hydroxymethyl-2-methylpyrimidine + ATP → 4-Amino-2-methyl-5-phosphomethylpyrimidine + ADP + H+  (cytosol)
   Genes: thiD [b2103] or pdxK [b2418]
   Rhea 23096, 23097; KEGG R03471; MetaNetX MNXR100664

28. Phosphomethylpyrimidine kinase, EC 2.7.4.7
   4-Amino-2-methyl-5-phosphomethylpyrimidine + ATP → 2-Methyl-4-amino-5-hydroxymethylpyrimidine diphosphate + ADP  (cytosol)
   Genes: thiD [b2103]
   Rhea 19893, 19894; KEGG R04509; MetaNetX MNXR103045

29. Thiamine-phosphate diphosphorylase, EC 2.5.1.3
   2-Methyl-4-amino-5-hydroxymethylpyrimidine diphosphate + 4-Methyl-5-(2-phosphoethyl)-thiazole + H+ → Diphosphate + Thiamin monophosphate  (cytosol)
   Genes: thiE [b3993]
   Rhea 22328, 22329; KEGG R03223; MetaNetX MNXR104908

30. Thiamine-phosphate kinase, EC 2.7.4.16
   ATP + Thiamin monophosphate → ADP + Thiamine diphosphate  (cytosol)
   Genes: thiL [b0417]
   Rhea 15913, 15914; KEGG R00617; MetaNetX MNXR104907

31. Thiamin pyrophosphatase, EC 3.6.1.-, 3.6.1.15
   H2O + Thiamine diphosphate → H+ + Phosphate + Thiamin monophosphate  (cytosol)
   Genes: nudJ [b1134]
   Rhea 27998, 27999; KEGG R00615; MetaNetX MNXR104756

32. ThDP adenylyl transferase, EC 2.7.7.-
   ADP + H+ + Thiamine diphosphate → Adenosine thiamine triphosphate + Phosphate  (cytosol)
   Rhea 35243, 35244; MetaNetX MNXR105006

33. 2-Methyl-4-amino-5-hydroxymethylpyrimidine diphosphatase, EC 3.6.1.-
   2-Methyl-4-amino-5-hydroxymethylpyrimidine diphosphate + H2O → 4-Amino-2-methyl-5-phosphomethylpyrimidine + H+ + Phosphate  (cytosol)
   Genes: cof [b0446] or nudJ [b1134]
   Rhea 27914, 27915; MetaNetX MNXR94806

34. Isochorismate synthase, EC 5.4.4.2
   Chorismate → Isochorismate  (cytosol)
   Genes: entC [b0593]
   Rhea 18985, 18986; KEGG R01717; MetaNetX MNXR100784

35. Isochorismate synthase, EC 5.4.4.2
   Chorismate ⇌ Isochorismate  (cytosol)
   Genes: menF [b2265]
   Rhea 18985, 18986; KEGG R01717; MetaNetX MNXR100784

36. Isochorismatase, EC 3.3.2.1
   H2O + Isochorismate → 2,3-Dihydro-2,3-dihydroxybenzoate + Pyruvate  (cytosol)
   Genes: entB [b0595]
   Rhea 11112, 11113; KEGG R03037; MetaNetX MNXR100785

37. 2,3-dihydro-2,3-dihydroxybenzoate dehydrogenase, EC 1.3.1.28
   2,3-Dihydro-2,3-dihydroxybenzoate + Nicotinamide adenine dinucleotide ⇌ 2,3-Dihydroxybenzoate + H+ + Nicotinamide adenine dinucleotide - reduced  (cytosol)
   Genes: entA [b0596]
   Rhea 23824, 23825; KEGG R01505; MetaNetX MNXR97368

38. 2,3-dihydroxybenzoate adenylate synthase, EC 2.7.7.58
   2,3-Dihydroxybenzoate + ATP + H+ → (2,3-Dihydroxybenzoyl)adenylate + Diphosphate  (cytosol)
   Genes: entE [b0594]
   Rhea 20229, 20230; KEGG R01504; MetaNetX MNXR97369

39. Enterochelin synthase
   3 (2,3-Dihydroxybenzoyl)adenylate + 3 L-seryl-AMP → 6 AMP + Enterochelin + 9 H+  (cytosol)
   Genes: entD [b0583]
   Rhea 28566, 28567; MetaNetX MNXR97933

40. 1-deoxy-D-xylulose 5-phosphate synthase, EC 2.2.1.7
   Glyceraldehyde 3-phosphate + H+ + Pyruvate → CO2 + 1-deoxy-D-xylulose 5-phosphate  (cytosol)
   Genes: dxs [b0420]
   Rhea 12605, 12606; KEGG R05636; MetaNetX MNXR97831

41. 1-deoxy-D-xylulose reductoisomerase, EC 1.1.1.267
   1-deoxy-D-xylulose 5-phosphate + H+ + Nicotinamide adenine dinucleotide phosphate - reduced → 2-C-methyl-D-erythritol 4-phosphate + Nicotinamide adenine dinucleotide phosphate  (cytosol)
   Genes: dxr [b0173]
   Rhea 13717, 13718; KEGG R05688; MetaNetX MNXR97830

42. 2-C-methyl-D-erythritol 4-phosphate cytidylyltransferase, EC 2.7.7.60
   2-C-methyl-D-erythritol 4-phosphate + CTP + H+ → 4-(cytidine 5'-diphospho)-2-C-methyl-D-erythritol + Diphosphate  (cytosol)
   Genes: ispD [b2747]
   Rhea 13429, 13430; KEGG R05633; MetaNetX MNXR96807

43. 4-(cytidine 5'-diphospho)-2-C-methyl-D-erythritol kinase, EC 2.7.1.148
   4-(cytidine 5'-diphospho)-2-C-methyl-D-erythritol + ATP → 2-phospho-4-(cytidine 5'-diphospho)-2-C-methyl-D-erythritol + ADP + H+  (cytosol)
   Genes: ispE [b1208]
   Rhea 18437, 18438; KEGG R05634; MetaNetX MNXR96558

44. 2-C-methyl-D-erythritol 2,4-cyclodiphosphate synthase, EC 4.6.1.12
   2-phospho-4-(cytidine 5'-diphospho)-2-C-methyl-D-erythritol → 2-C-methyl-D-erythritol 2,4-cyclodiphosphate + CMP  (cytosol)
   Genes: ispF [b2746]
   Rhea 23864, 23865; KEGG R05637; MetaNetX MNXR101424

45. 2C-methyl-D-erythritol 2,4 cyclodiphosphate dehydratase
   2-C-methyl-D-erythritol 2,4-cyclodiphosphate + 2 Flavodoxin reduced + H+ → 2 Flavodoxin semi oxidized + 1-hydroxy-2-methyl-2-(E)-butenyl 4-diphosphate + H2O  (cytosol)
   Genes: (ispG [b2515] and fldB [b2895]) or (ispG [b2515] and fldA [b0684])
   MetaNetX MNXR101450

46. 1-hydroxy-2-methyl-2-(E)-butenyl 4-diphosphate reductase (dmpp), EC 1.17.1.2
   1-hydroxy-2-methyl-2-(E)-butenyl 4-diphosphate + H+ + Nicotinamide adenine dinucleotide - reduced → Dimethylallyl diphosphate + H2O + Nicotinamide adenine dinucleotide  (cytosol)
   Genes: ispH [b0029]
   MetaNetX MNXR97524

47. Dimethylallyltranstransferase, EC 2.5.1.1
   Dimethylallyl diphosphate + Isopentenyl diphosphate → Geranyl diphosphate + Diphosphate  (cytosol)
   Genes: ispA [b0421]
   Rhea 22408, 22409; KEGG R01658; MetaNetX MNXR97512

48. Geranyltranstransferase, EC 2.5.1.10
   Geranyl diphosphate + Isopentenyl diphosphate → Farnesyl diphosphate + Diphosphate  (cytosol)
   Genes: ispA [b0421]
   Rhea 19361, 19362; KEGG R02003; MetaNetX MNXR99634

49. Undecaprenyl diphosphate synthase, EC 2.5.1.-, 2.5.1.31
   Farnesyl diphosphate + 8 Isopentenyl diphosphate → 8 Diphosphate + Undecaprenyl diphosphate  (cytosol)
   Genes: ispU [b0174]
   MetaNetX MNXR105043

50. Heme O synthase, EC 2.5.1.-
   Farnesyl diphosphate + H2O + Protoheme → Heme O + Diphosphate  (cytosol)
   Genes: cyoE [b0428]
   Rhea 28070, 28071; KEGG R07411; MetaNetX MNXR100596

51. Octaprenyl pyrophosphate synthase, EC 2.5.1.90
   Farnesyl diphosphate + 5 Isopentenyl diphosphate → All-trans-Octaprenyl diphosphate + 5 Diphosphate  (cytosol)
   Genes: ispB [b3187]
   Rhea 27798, 27799; KEGG R09248; MetaNetX MNXR102153

52. Hydroxybenzoate octaprenyltransferase, EC 2.5.1.39
   4-Hydroxybenzoate + All-trans-Octaprenyl diphosphate → 3-Octaprenyl-4-hydroxybenzoate + Diphosphate  (cytosol)
   Genes: ubiA [b4040]
   Rhea 27782, 27783; KEGG R05615; MetaNetX MNXR100566

53. Octaprenyl-hydroxybenzoate decarboxylase, EC 4.1.1.98
   3-Octaprenyl-4-hydroxybenzoate + H+ → 2-Octaprenylphenol + CO2  (cytosol)
   Genes: ubiD [b3843]
   Rhea 27778, 27779; KEGG R04986; MetaNetX MNXR102201

54. 2-Octaprenylphenol hydroxylase (anaerobic)
   2-Octaprenylphenol + 2 ATP + 3 H2O + Nicotinamide adenine dinucleotide → 2-Octaprenyl-6-hydroxyphenol + 2 ADP + 3 H+ + Nicotinamide adenine dinucleotide - reduced + 2 Phosphate  (cytosol)
   MetaNetX MNXR102204

55. 2-octaprenyl-6-hydroxyphenol methylase, EC 2.1.1.222
   2-Octaprenyl-6-hydroxyphenol + S-Adenosyl-L-methionine → 2-Octaprenyl-6-methoxyphenol + S-Adenosyl-L-homocysteine + H+  (cytosol)
   Genes: ubiG [b2232]
   Rhea 27770, 27771; KEGG R04988; MetaNetX MNXR102170

56. 2-octaprenyl-6-methoxyphenol hydroxylase (NADPH)
   2-Octaprenyl-6-methoxyphenol + H+ + Nicotinamide adenine dinucleotide phosphate - reduced + O2 → 2-Octaprenyl-6-methoxy-1,4-benzoquinol + H2O + Nicotinamide adenine dinucleotide phosphate  (cytosol)
   Genes: ubiH [b2907]

57. 2-Octaprenyl-6-methoxy-benzoquinol methylase, EC 2.1.1.201
   2-Octaprenyl-6-methoxy-1,4-benzoquinol + S-Adenosyl-L-methionine → 2-Octaprenyl-3-methyl-6-methoxy- 1,4-benzoquinol + S-Adenosyl-L-homocysteine + H+  (cytosol)
   Genes: ubiE [b3833]
   MetaNetX MNXR102178

58. 2-Octaprenyl-3-methyl-6-methoxy-1,4-benzoquinol hydroxylase (anaerobic)
   2-Octaprenyl-3-methyl-6-methoxy- 1,4-benzoquinol + 2 ATP + 3 H2O + Nicotinamide adenine dinucleotide → 2-Octaprenyl-3-methyl-5-hydroxy-6-methoxy-1,4-benzoquinol + 2 ADP + 3 H+ + Nicotinamide adenine dinucleotide - reduced + 2 Phosphate  (cytosol)
   MetaNetX MNXR102188

59. 3-Dimethylubiquinonol 3-methyltransferase, EC 2.1.1.64
   2-Octaprenyl-3-methyl-5-hydroxy-6-methoxy-1,4-benzoquinol + S-Adenosyl-L-methionine → S-Adenosyl-L-homocysteine + H+ + Ubiquinol-8  (cytosol)
   Genes: ubiG [b2232]
   Rhea 28679, 28680; MetaNetX MNXR97527

60. 2-Octaprenyl-3-methyl-6-methoxy-1,4-benzoquinol hydroxylase (NADPHl)
   2-Octaprenyl-3-methyl-6-methoxy- 1,4-benzoquinol + H+ + Nicotinamide adenine dinucleotide phosphate - reduced + O2 → 2-Octaprenyl-3-methyl-5-hydroxy-6-methoxy-1,4-benzoquinol + H2O + Nicotinamide adenine dinucleotide phosphate  (cytosol)
   Genes: ubiF [b0662]

61. 2-Octaprenylphenol hydroxylase (NADPH)
   2-Octaprenylphenol + H+ + Nicotinamide adenine dinucleotide phosphate - reduced + O2 → 2-Octaprenyl-6-hydroxyphenol + H2O + Nicotinamide adenine dinucleotide phosphate  (cytosol)
   Genes: ubiI [b2906]

62. 1,4-dihydroxy-2-naphthoate octaprenyltransferase, EC 2.5.1.74
   1,4-Dihydroxy-2-naphthoate + H+ + All-trans-Octaprenyl diphosphate → 2-Demethylmenaquinol 8 + CO2 + Diphosphate  (cytosol)
   Genes: menA [b3930]
   Rhea 30099, 30100; MetaNetX MNXR97408

63. S-adenosylmethione:2-demthylmenaquinole methyltransferase (menaquinone 8), EC 2.1.1.163
   2-Demethylmenaquinol 8 + S-Adenosyl-L-methionine → S-Adenosyl-L-homocysteine + H+ + Menaquinol 8  (cytosol)
   Genes: ubiE [b3833]
   Rhea 30063, 30064; MetaNetX MNXR95819

64. Isopentenyl-diphosphate D-isomerase, EC 5.3.3.2
   Isopentenyl diphosphate ⇌ Dimethylallyl diphosphate  (cytosol)
   Genes: idi [b2889]
   Rhea 23284, 23285; KEGG R01123; MetaNetX MNXR100796

65. 1-hydroxy-2-methyl-2-(E)-butenyl 4-diphosphate reductase (ipdp), EC 1.17.1.2
   1-hydroxy-2-methyl-2-(E)-butenyl 4-diphosphate + H+ + Nicotinamide adenine dinucleotide - reduced → H2O + Isopentenyl diphosphate + Nicotinamide adenine dinucleotide  (cytosol)
   Genes: ispH [b0029]
   MetaNetX MNXR100874

66. Pyridoxine 5'-phosphate synthase
   1-deoxy-D-xylulose 5-phosphate + Nicotinamide adenine dinucleotide + O-Phospho-4-hydroxy-L-threonine → CO2 + 2 H2O + H+ + Nicotinamide adenine dinucleotide - reduced + Pyridoxine 5'-phosphate + Phosphate  (cytosol)
   Genes: pdxJ [b2564] and pdxA [b0052]
   MetaNetX MNXR102439

67. Pyridoxine 5-phosphate phosphatase, EC 3.1.3.74
   H2O + Pyridoxine 5'-phosphate → Phosphate + Pyridoxine  (cytosol)
   Genes: ybhA [b0766]
   Rhea 25112, 25113; KEGG R01911; MetaNetX MNXR102440

68. Pyridoxine kinase, EC 2.7.1.35
   ATP + Pyridoxine → ADP + H+ + Pyridoxine 5'-phosphate  (cytosol)
   Genes: pdxK [b2418]
   Rhea 25108, 25109; KEGG R01909; MetaNetX MNXR103362

69. Pyridoxine 5'-phosphate oxidase, EC 1.4.3.5
   O2 + Pyridoxine 5'-phosphate → Hydrogen peroxide + Pyridoxal 5'-phosphate  (cytosol)
   Genes: pdxH [b1638]
   Rhea 15149, 15150; KEGG R00278; MetaNetX MNXR102438

70. D-alanine transaminase
   D-Alanine + Pyridoxal 5'-phosphate → Pyridoxamine 5'-phosphate + Pyruvate  (cytosol)
   Genes: glyA [b2551] or ltaE [b0870]
   Rhea 28562, 28563; KEGG R01147; MetaNetX MNXR95697

71. Pyridoxamine 5'-phosphate oxidase, EC 1.4.3.5
   H2O + O2 + Pyridoxamine 5'-phosphate → Hydrogen peroxide + Ammonium + Pyridoxal 5'-phosphate  (cytosol)
   Genes: pdxH [b1638]
   Rhea 15817, 15818; KEGG R00277; MetaNetX MNXR103355

72. Alanine transaminase
   L-Alanine + Pyridoxal 5'-phosphate → Pyridoxamine 5'-phosphate + Pyruvate  (cytosol)
   Genes: ltaE [b0870] or glyA [b2551]
   Rhea 30023, 30024; MetaNetX MNXR95699

73. Hypothetical enyme, EC 3.1.3.74
   H2O + Pyridoxamine 5'-phosphate → Phosphate + Pyridoxamine  (cytosol)
   Rhea 25135, 25136; KEGG R02494; MetaNetX MNXR100763

74. Pyridoxamine kinase, EC 2.7.1.35
   ATP + Pyridoxamine → ADP + H+ + Pyridoxamine 5'-phosphate  (cytosol)
   Genes: pdxK [b2418]
   Rhea 25104, 25105; KEGG R02493; MetaNetX MNXR103357

75. Pyridoxal 5-phosphate phosphatase, EC 3.1.3.74
   H2O + Pyridoxal 5'-phosphate → Phosphate + Pyridoxal  (cytosol)
   Genes: ybhA [b0766] or cof [b0446] or yigL [b3826] or umpH [b0675]
   Rhea 20533, 20534; KEGG R00173; MetaNetX MNXR103368

76. Pyridoxal kinase, EC 2.7.1.35
   ATP + Pyridoxal → ADP + H+ + Pyridoxal 5'-phosphate  (cytosol)
   Genes: pdxK [b2418] or pdxY [b1636]
   Rhea 10224, 10225; KEGG R00174; MetaNetX MNXR103361

77. Pyridoxine 5'-phosphate oxidase (anaerboic
   Nicotinamide adenine dinucleotide + Pyridoxine 5'-phosphate → H+ + Nicotinamide adenine dinucleotide - reduced + Pyridoxal 5'-phosphate  (cytosol)
   MetaNetX MNXR102437

78. Thiazole phosphate synthesis
   ATP + Dehydroglycine + 1-deoxy-D-xylulose 5-phosphate + H+ + IscS with bound sulfur + Nicotinamide adenine dinucleotide phosphate - reduced → 4-Methyl-5-(2-phosphoethyl)-thiazole + AMP + CO2 + 2 H2O + IscS sulfur acceptor protein + Nicotinamide adenine dinucleotide phosphate + Diphosphate  (cytosol)
   Genes: thiF [b3992] and thiH [b3990] and thiI [b0423] and iscS [b2530] and thiS [b4407]
   MetaNetX MNXR104861

79. ISC Cysteine desulfuration
   L-Cysteine + IscS sulfur acceptor protein → L-Alanine + IscS with bound sulfur  (cytosol)
   Genes: iscS [b2530]
   MetaNetX MNXR100790

80. 8-amino-7-oxononanoate synthase, EC 2.3.1.47
   L-Alanine + Pimeloyl-[acyl-carrier protein] → 8-Amino-7-oxononanoate + Acyl carrier protein + CO2  (cytosol)
   Genes: bioF [b0776]
   KEGG R10124; MetaNetX MNXR95855

81. Adenosylmethionine-8-amino-7-oxononanoate transaminase, EC 2.6.1.62
   8-Amino-7-oxononanoate + S-Adenosyl-L-methionine ⇌ S-Adenosyl-4-methylthio-2-oxobutanoate + 7,8-Diaminononanoate  (cytosol)
   Genes: bioA [b0774]
   Rhea 16861, 16862; KEGG R03231; MetaNetX MNXR95806

82. Dethiobiotin synthase, EC 6.3.3.3
   ATP + CO2 + 7,8-Diaminononanoate → ADP + Dethiobiotin + 3 H+ + Phosphate  (cytosol)
   Genes: bioD [b0778]
   Rhea 15805, 15806; KEGG R03182; MetaNetX MNXR97180

83. Biotin synthase
   [2Fe-2S] iron-sulfur cluster + S-Adenosyl-L-methionine + Dethiobiotin → [2Fe-1S] desulfurated iron-sulfur cluster + Biotin + 5'-Deoxyadenosine + H+ + L-Methionine  (cytosol)
   Genes: bioB [b0775]
   MetaNetX MNXR96344

84. ISC [2Fe-2S] regeneration
   [2Fe-1S] desulfurated iron-sulfur cluster + IscS with bound sulfur + IscU scaffold protein → 4 H+ + IscS sulfur acceptor protein + IscU with bound [2Fe-2S] cluster  (cytosol)
   Genes: iscU [b2529] and iscS [b2530]
   MetaNetX MNXR100766

85. ISC [2Fe-2S] Transfer
   4 H+ + IscU with bound [2Fe-2S] cluster → [2Fe-2S] iron-sulfur cluster + IscU scaffold protein  (cytosol)
   Genes: iscU [b2529] and iscA [b2528]
   MetaNetX MNXR100769

86. ISC [2Fe-2S] Synthesis
   Flavin adenine dinucleotide reduced + 2 Fe2+ + 2 IscS with bound sulfur + IscU scaffold protein → Flavin adenine dinucleotide oxidized + 6 H+ + 2 IscS sulfur acceptor protein + IscU with bound [2Fe-2S] cluster  (cytosol)
   Genes: iscS [b2530] and iscU [b2529]
   MetaNetX MNXR100767

87. ISC [2Fe-2S] Synthesis II
   Flavin adenine dinucleotide reduced + 2 Fe2+ + 2 IscS with bound sulfur + IscU with bound [2Fe-2S] cluster → Flavin adenine dinucleotide oxidized + 6 H+ + 2 IscS sulfur acceptor protein + IscU with two bound [2Fe-2S] clusters  (cytosol)
   Genes: iscS [b2530] and iscU [b2529]
   MetaNetX MNXR100768

88. ISC [4Fe-4S] Reduction
   Flavin adenine dinucleotide reduced + 2 H+ + IscU with two bound [2Fe-2S] clusters → Flavin adenine dinucleotide oxidized + IscU with bound [4Fe-4S] cluster  (cytosol)
   Genes: iscU [b2529]
   MetaNetX MNXR100770

89. ISC [4Fe-4S] Transfer
   4 H+ + IscU with bound [4Fe-4S] cluster → [4Fe-4S] iron-sulfur cluster + IscU scaffold protein  (cytosol)
   Genes: iscU [b2529] and iscA [b2528]
   MetaNetX MNXR100771

90. Iron-sulfur cluster damage (peroxide, spontaneous)
   2 [4Fe-4S] iron-sulfur cluster + Hydrogen peroxide + 2 H+ → 2 [3Fe-4S] damaged iron-sulfur cluster + 2 Iron (Fe3+) + 2 H2O  (cytosol)
   Genes: none (spontaneous)
   MetaNetX MNXR99585

91. Iron-sulfur cluster repair
   [3Fe-4S] damaged iron-sulfur cluster + Fe2+ → [4Fe-4S] iron-sulfur cluster  (cytosol)
   Genes: ytfE [b4209]
   MetaNetX MNXR99587

92. Iron-sulfur cluster damage (nitrous oxide, spontaneous)
   2 [4Fe-4S] iron-sulfur cluster + 2 H+ + 2 Nitric oxide → 2 [3Fe-4S] damaged iron-sulfur cluster + 2 Iron (Fe3+) + H2O + Nitrous oxide  (cytosol)
   Genes: none (spontaneous)
   MetaNetX MNXR99586

93. Fe(III) reduction
   Flavin adenine dinucleotide reduced + 2 Iron (Fe3+) → Flavin adenine dinucleotide oxidized + 2 Fe2+ + 2 H+  (cytosol)
   Genes: fre [b3844]
   Rhea 30155, 30156; MetaNetX MNXR99524

94. Ferrochelatase, EC 4.99.1.1
   Fe2+ + Protoporphyrin → 2 H+ + Protoheme  (cytosol)
   Genes: yfeX [b2431] or hemH [b0475] or efeB [b1019]
   Rhea 22584, 22585; KEGG R00310; MetaNetX MNXR99471

95. Sirohydrochlorin ferrochelatase, EC 4.99.1.4
   Fe2+ + Sirohydrochlorin → 3 H+ + Siroheme  (cytosol)
   Genes: cysG [b3368]
   Rhea 24360, 24361; KEGG R02864; MetaNetX MNXR104375

96. SUF [2Fe-2S] Synthesis II
   ATP + Flavin adenine dinucleotide reduced + 2 Fe2+ + H2O + SufBCD with bound [2Fe-2S] cluster + 2 SufSE with bound sulfur → ADP + Flavin adenine dinucleotide oxidized + 7 H+ + Phosphate + SufBCD with two bound [2Fe-2S] clusters + 2 SufSE sulfur acceptor complex  (cytosol)
   Genes: sufC [b1682] and sufB [b1683] and sufS [b1680] and sufD [b1681] and sufE [b1679]
   MetaNetX MNXR104151

97. SUF [4Fe-4S] Reduction
   Flavin adenine dinucleotide reduced + 2 H+ + SufBCD with two bound [2Fe-2S] clusters → Flavin adenine dinucleotide oxidized + SufBCD with bound [4Fe-4S] cluster  (cytosol)
   Genes: sufD [b1681] and sufC [b1682] and sufB [b1683]
   MetaNetX MNXR104171

98. SUF [4Fe-4S] Transfer
   4 H+ + SufBCD with bound [4Fe-4S] cluster → [4Fe-4S] iron-sulfur cluster + SufBCD scaffold complex  (cytosol)
   Genes: sufA [b1684] and sufC [b1682] and sufD [b1681] and sufB [b1683]
   MetaNetX MNXR104172

99. Lipoate synthase
   [4Fe-4S] iron-sulfur cluster + 2 S-Adenosyl-L-methionine + H+ + Nicotinamide adenine dinucleotide + Octanoate (protein bound) → [2Fe-2S] iron-sulfur cluster + 2 5'-Deoxyadenosine + 2 Fe2+ + Lipoate (protein bound) + 2 L-Methionine + Nicotinamide adenine dinucleotide - reduced  (cytosol)
   Genes: lipA [b0628]
   MetaNetX MNXR101090

100. 5'-deoxyadenosine nuclosidase
   5'-Deoxyadenosine + H2O → 5'-deoxyribose + Adenine  (cytosol)
   Genes: mtn [b0159]
   Rhea 29859, 29860; MetaNetX MNXR95069

101. SUF [2Fe-2S] Synthesis
   ATP + Flavin adenine dinucleotide reduced + 2 Fe2+ + H2O + SufBCD scaffold complex + 2 SufSE with bound sulfur → ADP + Flavin adenine dinucleotide oxidized + 7 H+ + Phosphate + SufBCD with bound [2Fe-2S] cluster + 2 SufSE sulfur acceptor complex  (cytosol)
   Genes: sufC [b1682] and sufB [b1683] and sufS [b1680] and sufD [b1681] and sufE [b1679]
   MetaNetX MNXR104150

102. SUF [2Fe-2S] Transfer
   4 H+ + SufBCD with bound [2Fe-2S] cluster → [2Fe-2S] iron-sulfur cluster + SufBCD scaffold complex  (cytosol)
   Genes: sufA [b1684] and sufC [b1682] and sufD [b1681] and sufB [b1683]
   MetaNetX MNXR104152

103. SUF [2Fe-2S] regeneration
   [2Fe-1S] desulfurated iron-sulfur cluster + ATP + H2O + SufBCD scaffold complex + SufSE with bound sulfur → ADP + 5 H+ + Phosphate + SufBCD with bound [2Fe-2S] cluster + SufSE sulfur acceptor complex  (cytosol)
   Genes: sufD [b1681] and sufE [b1679] and sufS [b1680] and sufC [b1682] and sufB [b1683]
   MetaNetX MNXR104149

104. SUF Cysteine desulfuration
   L-Cysteine + SufSE sulfur acceptor complex → L-Alanine + SufSE with bound sulfur  (cytosol)
   Genes: sufS [b1680] and sufE [b1679]
   MetaNetX MNXR104298

105. MoaD sulfuration (nadh, assumed)
   IscS with bound sulfur + MoaD Protein with bound AMP + Nicotinamide adenine dinucleotide - reduced → AMP + IscS sulfur acceptor protein + MoaD Protein with thiocarboxylate + Nicotinamide adenine dinucleotide  (cytosol)
   Genes: moaD [b0784] and iscS [b2530]
   MetaNetX MNXR101682

106. Molybdopterin synthase
   Cyclic pyranopterin monophosphate + Copper + 2 MoaD Protein with thiocarboxylate → 5 H+ + 2 MoaD Protein with carboxylate + Molybdopterin  (cytosol)
   Genes: moaE [b0785] and moaD [b0784]
   MetaNetX MNXR101735

107. Molybdopterin synthase sulfurylase
   ATP + H+ + MoaD Protein with carboxylate → MoaD Protein with bound AMP + Diphosphate  (cytosol)
   Genes: moeB [b0826]
   MetaNetX MNXR101736

108. Molybdopterin adenylyltransferase, EC 2.7.7.75
   ATP + H+ + Molybdopterin → Adenylated molybdopterin + Diphosphate  (cytosol)
   Genes: mog [b0009]
   Rhea 31331, 31332; KEGG R09726; MetaNetX MNXR101730

Subsystem: Cofactor and Prosthetic Group Biosynthesis